adenine and adenosine salvage III in an organism or community that the file does not name
Subsystem of output (mishakula-group/BioEMMA_article), a genome-scale metabolic model of an organism or community that the file does not name. It holds 20 reactions and 6 genes.

- H2O + H+ + Adenosine -> NH3 + Inosine in the cytosol. Adenosine aminohydrolase (EC 3.5.4.4), encoded by GJPNBCKF_00369.
- Phosphate + Inosine <-> Ribose 1-phosphate + HYXN in the cytosol. inosine:phosphate alpha-D-ribosyltransferase (EC 2.4.2.1), encoded by GJPNBCKF_02296.
- PRPP + HYXN -> PPi + H+ + IMP in the cytosol. IMP:diphosphate phospho-D-ribosyltransferase (EC 2.4.2.8), encoded by GJPNBCKF_01620.
- Phosphate + Deoxyinosine <-> HYXN + deoxyribose-1-phosphate in the cytosol. Deoxyinosine:orthophosphate ribosyltransferase (EC 2.4.2.1), encoded by GJPNBCKF_02294 or GJPNBCKF_02296.
- Phosphate + Deoxyguanosine <-> Guanine + deoxyribose-1-phosphate in the cytosol. Deoxyguanosine:orthophosphate ribosyltransferase (EC 2.4.2.1), encoded by GJPNBCKF_02294 or GJPNBCKF_02296.
- PRPP + Guanine -> PPi + H+ + GMP in the cytosol. GMP:diphosphate 5-phospho-alpha-D-ribosyltransferase (EC 2.4.2.8), encoded by GJPNBCKF_01620 or GJPNBCKF_02539 or GJPNBCKF_03759.
- Phosphate + Guanosine <-> Ribose 1-phosphate + Guanine in the cytosol. guanosine:phosphate alpha-D-ribosyltransferase (EC 2.4.2.1), encoded by GJPNBCKF_02296.
- Phosphate + Adenosine <-> Adenine + Ribose 1-phosphate in the cytosol. Adenosine:phosphate alpha-D-ribosyltransferase (EC 2.4.2.1), encoded by GJPNBCKF_02296.
- Adenine + PRPP -> PPi + H+ + AMP in the cytosol. AMP:diphosphate phospho-D-ribosyltransferase (EC 2.4.2.8), encoded by GJPNBCKF_01620 or GJPNBCKF_02539.
- Phosphate + Deoxyadenosine <-> Adenine + deoxyribose-1-phosphate in the cytosol. Deoxyadenosine:orthophosphate ribosyltransferase (EC 2.4.2.1), encoded by GJPNBCKF_02296.
- Phosphate + Deoxyuridine <-> Uracil + deoxyribose-1-phosphate in the cytosol. deoxyuridine:orthophosphate 2-deoxy-D-ribosyltransferase (EC 2.4.2.1), encoded by GJPNBCKF_02294 or GJPNBCKF_02296.
- Phosphate + Nebularine <-> Ribose 1-phosphate + Purine in the cytosol. purine-nucleoside:phosphate ribosyltransferase (EC 2.4.2.1), encoded by GJPNBCKF_02296.
- Phosphate + N-Ribosylnicotinamide -> H+ + Nicotinamide + Ribose 1-phosphate in the cytosol. N-Ribosylnicotinamide:orthophosphate ribosyltransferase (EC 2.4.2.1), encoded by GJPNBCKF_02296.
- Phosphate + Nicotinate D-ribonucleoside -> H+ + Ribose 1-phosphate + Niacin in the cytosol. Nicotinate D-ribonucleoside:orthophosphate ribosyltransferase (EC 2.4.2.1), encoded by GJPNBCKF_02296.
- Phosphate + Xanthosine -> Ribose 1-phosphate + XAN in the cytosol. Xanthosine:orthophosphate ribosyltransferase (EC 2.4.2.1), encoded by GJPNBCKF_02296.
- PRPP + XAN -> PPi + H+ + XMP in the cytosol. XMP:pyrophosphate phosphoribosyltransferase (EC 2.4.2.8), encoded by GJPNBCKF_01620 or GJPNBCKF_03759.
- H2O + H+ + Deoxyadenosine -> NH3 + Deoxyinosine in the cytosol. Deoxyadenosine aminohydrolase (EC 3.5.4.4), encoded by GJPNBCKF_00369.
- PRPP + Mercaptopurine <-> PPi + 6-Thioinosine 5'-monophosphate in the cytosol. 6-thioinosine 5'-monophosphate:diphosphate phospho-D-ribosyltransferase (EC 2.4.2.8), encoded by GJPNBCKF_01620.
- PRPP + 6-Methylmercaptopurine -> PPi + 6-Methylthioinosine-5'-monophosphate in the cytosol. 6-methylthiopurine 5'-monophosphate ribonucleotide:diphosphate phospho-D-ribosyltransferase (EC 2.4.2.8), encoded by GJPNBCKF_01620.
- PRPP + Thioguanine <-> PPi + 6-Thioguanosine monophosphate in the cytosol. 6-thioguanosine monophosphate:diphosphate phospho-D-ribosyltransferase (EC 2.4.2.8), encoded by GJPNBCKF_01620.

Genes: GJPNBCKF_01620, GJPNBCKF_02539, GJPNBCKF_03759, GJPNBCKF_00369, GJPNBCKF_02296, GJPNBCKF_02294